AGORA2 Staphylococcus pasteuri SP1: Biotin metabolism
Organism: Staphylococcus pasteuri SP1
4 reactions and 8 genes.

1. biotin-[acetyl-CoA-carboxylase] ligase, irreversible, EC 6.2.1.11, 6.3.4.9, 6.3.4.10, 6.3.4.11, 6.3.4.15
   Biotinyl-5-AMP + Diphosphate → ATP + Biotin + proton  (cytosol)
   Genes: g.208650.CDS.209 or g.208650.CDS.82
   MetaNetX MNXR934

2. biotin-carboxyl-carrier-protein:carbon-dioxide ligase (ADP-forming)
   Holocarboxylase (biotin covalent bound to Lys residue of apoC) + ATP + Bicarbonate → ADP + Carboxybiotin-carboxyl-carrier protein + proton + hydrogenphosphate  (cytosol)
   Genes: g.208650.CDS.336 and g.208650.CDS.209 and g.208650.CDS.209 and g.208650.CDS.431

3. Biotinidase (Biotin), EC 3.5.1.12
   Biocytin + Water → Biotin + L-lysine  (cytosol)
   Genes: g.208650.CDS.1206 or g.208650.CDS.1240 or g.208650.CDS.1727
   MetaNetX MNXR96331

4. Biotin synthase, EC 2.8.1.6
   S-Adenosyl-L-methionine + Dethiobiotin + Sulfur → Biotin + 5-Deoxyadenosine + proton + L-methionine  (cytosol)
   Genes: g.208650.CDS.2125
   MetaNetX MNXR81823